Organism: Saccharomyces cerevisiae S288C
Source: YMDB

Reactions of these enzymes among the pathway's metabolites:
1. PA(10:0/14:0) + Hydrogen Ion + Cytidine triphosphate => Pyrophosphate + CDP-DG(10:0/14:0); enzyme: Phosphatidate cytidylyltransferase (CDS1), Phosphatidate cytidylyltransferase, mitochondrial (TAM41)
2. CDP-DG(10:0/14:0) + Glycerol 3-phosphate => PGP(16:0/16:0) + Hydrogen Ion + Cytidine monophosphate; enzyme: CDP-diacylglycerol--glycerol-3-phosphate 3-phosphatidyltransferase (PGS1)
3. PGP(16:0/16:0) + water => phosphate + PG(16:0/16:0); enzyme: Phosphatidylglycerophosphatase GEP4, mitochondrial (GEP4)
4. PG(16:0/16:0) + CDP-DG(22:1(9Z)/24:1(9Z)) => Cytidine monophosphate + Hydrogen Ion + CL(10:0/14:0/22:1(9Z)/24:1(9Z)); enzyme: Cardiolipin synthase (CRD1)
5. CL(10:0/14:0/22:1(9Z)/24:1(9Z)) => 1-MLCL(0:0/16:0/16:0/16:0); enzyme: Cld1p (N1P9W4)
6. 2-MLCL(16:0/16:0/16:0/0:0) => CL(10:0/14:0/22:1(9Z)/24:1(9Z)); enzyme: Taz1p (N1NWI7)

Proteins:
Probable 1-acyl-sn-glycerol-3-phosphate acyltransferase (SLC1, YDL052C, P33333); Glycerol-3-phosphate O-acyltransferase 1 (GPT1, YBL011W, P32784); Glycerol-3-phosphate O-acyltransferase 2 (GPT2, YKR067W, P36148); Lysophospholipid acyltransferase (ALE1, YOR175C, Q08548); CDP-diacylglycerol--glycerol-3-phosphate 3-phosphatidyltransferase (PGS1, YCL004W, P25578); Phosphatidate cytidylyltransferase (CDS1, YBR029C, P38221); Cardiolipin synthase (CRD1, YDL142C, Q07560); Lipase 5 (TGL5, YOR081C, Q12043); Lipase 4 (TGL4, YKR089C, P36165); Phosphatidylglycerophosphatase GEP4, mitochondrial (GEP4, YHR100C, P38812); Taz1p (N1NWI7); Cld1p (N1P9W4); Mitochondrial distribution and morphology protein 35 (MDM35, YKL053C-A, O60200); Mitochondrial distribution and morphology protein 10 (MDM10, YAL010C, P18409); Maintenance of mitochondrial morphology protein 1 (MMM1, YLL006W, P41800); Mitochondrial distribution and morphology protein 34 (MDM34, YGL219C, P53083); Phosphatidate cytidylyltransferase, mitochondrial (TAM41, YGR046W, P53230); Protein UPS1, mitochondrial (UPS1, YLR193C, Q05776); Lysophosphatidic acid:oleoyl-CoA acyltransferase 1 (LOA1, YPR139C, Q06508); Mitochondrial distribution and morphology protein 12 (MDM12, YOL009C, Q92328)

Metabolites:
Coenzyme A; Glycerol 3-phosphate; Pyrophosphate; LPA(16:0/0:0); Cytidine triphosphate; Palmityl-CoA; Dihydroxyacetone phosphate; Cytidine monophosphate; NADPH; NADP; hexadec-2-enoyl-CoA; palmitoyl-CoA; hydron; water; phosphate; PA(16:0/16:1(9Z)); CL(10:0/14:0/22:1(9Z)/24:1(9Z)); 1-MLCL(0:0/16:0/16:0/16:0); 2-MLCL(16:0/16:0/16:0/0:0); CDP-DG(10:0/14:0); CDP-DG(22:1(9Z)/24:1(9Z)); PA(10:0/14:0); PGP(16:0/16:0); PG(16:0/16:0); Glycerone phosphate

Pathway: Cardiolipin Biosynthesis CL(10:0/14:0/22:1(9Z)/24:1(9Z)) (PW004250)